L_acidophilus_NCFM (cumbof/muODE): starch biosynthesis
Organism: an organism or community that the file does not name
14 reactions and 5 genes.

reaction | equation | compartment | EC | gene rule | PMID
rxn00695_c0: ATP:alpha-D-glucose-1-phosphate adenylyltransferase | ATP + Glucose-1-phosphate <=> PPi + ADPglucose | cytosol | 2.7.7.27 | NC_006814_3_650 | -
rxn08615_c0: glycogen synthase (ADPGlc) | ADPglucose + glycogen(n-1) => ADP + Glycogen | cytosol | 2.4.1.21 | NC_006814_3_652 | -
rxn09399_c0: 1,4-alpha-glucan branching enzyme | Amylose <=> Glycogen | cytosol | 2.4.1.18 | NC_006814_3_649 | -
rxn00704_c0: alpha-D-Glucose 1-phosphate 1,6-phosphomutase | Glucose-1-phosphate <=> D-glucose-6-phosphate | cytosol | 5.4.2.2 | NC_006814_3_655 | -
rxn00558_c0: D-glucose-6-phosphate aldose-ketose-isomerase | D-glucose-6-phosphate <=> D-fructose-6-phosphate | cytosol | 5.3.1.9 | NC_006814_3_716 | -
rxn02380_c0: beta-D-Glucose 6-phosphate ketol-isomerase | beta-D-Glucose 6-phosphate <=> D-fructose-6-phosphate | cytosol | 5.3.1.9 | NC_006814_3_716 | -
rxn01977_c0: alpha-D-Glucose 6-phosphate ketol-isomerase | D-glucose-6-phosphate <=> beta-D-Glucose 6-phosphate | cytosol | 5.3.1.9 | NC_006814_3_716 | -
rxn12204_c0: alpha-D-glucose 1,6-phosphomutase | Glucose-1-phosphate <=> beta-D-Glucose 6-phosphate | cytosol | 5.4.2.2 | NC_006814_3_655 | -
rxn00778_c0: D-Ribose 1,5-phosphomutase | Ribose 1-phosphate <=> ribose-5-phosphate | cytosol | 5.4.2.2 | NC_006814_3_655 | -
rxn02379_c0: alpha-D-Hexose 1-phosphate 1,6-phosphomutase | alpha-D-Hexose 1-phosphate <=> alpha-D-Hexose 6-phosphate | cytosol | 5.4.2.2 | NC_006814_3_655 | -
rxn08605_c0: 1,4-alpha-glucan branching enzyme (glycogen -> bglycogen) | branching glycogen => Glycogen | cytosol | 2.4.1.18 | NC_006814_3_649 | -
rxn15115_c0: D-Ribose 1,5-phosphomutase | Ribose 1-phosphate <=> alpha-D-Ribose 5-phosphate | cytosol | 5.4.2.2 | NC_006814_3_655 | -
rxn15364_c0: alpha-D-Glucose 6-phosphate ketol-isomerase | 6-O-phosphonato-alpha-D-glucopyranose <=> 6-O-phosphonato-beta-D-fructofuranose | cytosol | 5.3.1.9 | NC_006814_3_716 | -
rxn90051_c0 | H2O + 4 ATP + 4 Glucose-1-phosphate => 4 PPi + 4 ADP + glycogen(n-1) | cytosol | 2.4.1.21 | NC_006814_3_652 | -